A KEGG organism pathway
Organism: Bibersteinia trehalosi USDA-ARS-USMARC-190 (Prokaryotes > Bacteria > other Gammaproteobacteria > Bibersteinia)
Derived from the reference map by orthology, which does not show that the pathway is active here.

[Reaction sequence 1]
1. D-Fructose 6-phosphate => D-Glucosamine 6-phosphate. L-Glutamine + D-Fructose 6-phosphate <=> L-Glutamate + D-Glucosamine 6-phosphate (R00768, EC 2.6.1.16). Catalysed by glutamine---fructose-6-phosphate transaminase (isomerizing): F544_19440.
2. D-Glucosamine 6-phosphate <=> alpha-D-Glucosamine 1-phosphate. alpha-D-Glucosamine 1-phosphate <=> D-Glucosamine 6-phosphate (R02060, EC 5.4.2.10). Catalysed by phosphoglucosamine mutase: F544_4240.
3. alpha-D-Glucosamine 1-phosphate => N-Acetyl-alpha-D-glucosamine 1-phosphate. Acetyl-CoA + alpha-D-Glucosamine 1-phosphate <=> CoA + N-Acetyl-alpha-D-glucosamine 1-phosphate (R05332, EC 2.3.1.157). Catalysed by bifunctional UDP-N-acetylglucosamine pyrophosphorylase / glucosamine-1-phosphate N-acetyltransferase: F544_12240.
4. N-Acetyl-alpha-D-glucosamine 1-phosphate => UDP-N-acetyl-alpha-D-glucosamine. UTP + N-Acetyl-alpha-D-glucosamine 1-phosphate <=> Diphosphate + UDP-N-acetyl-alpha-D-glucosamine (R00416, EC 2.7.7.23). Catalysed by bifunctional UDP-N-acetylglucosamine pyrophosphorylase / glucosamine-1-phosphate N-acetyltransferase: F544_12240.
5. UDP-N-acetyl-alpha-D-glucosamine => UDP-N-acetyl-3-(1-carboxyvinyl)-D-glucosamine. Phosphoenolpyruvate + UDP-N-acetyl-alpha-D-glucosamine <=> UDP-N-acetyl-3-(1-carboxyvinyl)-D-glucosamine + Orthophosphate (R00660, EC 2.5.1.7). Catalysed by UDP-N-acetylglucosamine 1-carboxyvinyltransferase: F544_17110.
6. UDP-N-acetyl-3-(1-carboxyvinyl)-D-glucosamine => UDP-N-acetylmuramate. UDP-N-acetylmuramate + NAD+ <=> UDP-N-acetyl-3-(1-carboxyvinyl)-D-glucosamine + NADH + H+ (R03191, EC 1.3.1.98). Catalysed by UDP-N-acetylmuramate dehydrogenase: F544_2060. Alternatively: UDP-N-acetylmuramate + NADP+ <=> UDP-N-acetyl-3-(1-carboxyvinyl)-D-glucosamine + NADPH + H+ (R03192, EC 1.3.1.98). Catalysed by UDP-N-acetylmuramate dehydrogenase: F544_2060.

[Reaction sequence 2]
1. UDP-glucose <=> UDP-alpha-D-galactose (R00291, EC 5.1.3.2). Catalysed by UDP-glucose 4-epimerase: F544_6450.
2. UDP-alpha-D-galactose <=> UDP-alpha-D-galactofuranose (R00505, EC 5.4.99.9). Catalysed by UDP-galactopyranose mutase: F544_19080.

[Reaction sequence 3 (genes listed for only part of it)]
1. D-Fructose 6-phosphate <=> D-Mannose 6-phosphate. D-Mannose 6-phosphate <=> D-Fructose 6-phosphate (R00772, EC 5.3.1.8). Catalysed by mannose-6-phosphate isomerase: F544_19510.
2. D-Mannose 6-phosphate <=> D-Mannose 1-phosphate (R01818, EC 5.4.2.8). Catalysed by phosphomannomutase: F544_19790.
3. D-Mannose 1-phosphate <=> GDP-mannose. Reaction R00885. No gene is listed for this step.

[Further reactions]
* 1,6-Anhydro-N-acetyl-beta-muramate => N-Acetylmuramic acid 6-phosphate. ATP + 1,6-Anhydro-N-acetyl-beta-muramate + H2O <=> ADP + N-Acetylmuramic acid 6-phosphate (R12755, EC 2.7.1.170). Catalysed by anhydro-N-acetylmuramic acid kinase: F544_13450.
* D-Glucose 1-phosphate <=> UDP-glucose. UTP + D-Glucose 1-phosphate <=> Diphosphate + UDP-glucose (R00289, EC 2.7.7.9). Catalysed by UTP--glucose-1-phosphate uridylyltransferase: F544_11680.
* N-Acetyl-D-glucosamine => N-Acetyl-D-glucosamine 6-phosphate. ATP + N-Acetyl-D-glucosamine <=> ADP + N-Acetyl-D-glucosamine 6-phosphate (R01201, EC 2.7.1.59). Catalysed by N-acetylglucosamine kinase: F544_14980.
* D-Glucosamine 6-phosphate => D-Fructose 6-phosphate. D-Glucosamine 6-phosphate + H2O <=> D-Fructose 6-phosphate + Ammonia (R00765, EC 3.5.99.6). Catalysed by glucosamine-6-phosphate deaminase: F544_19670.
* UDP-N-acetyl-alpha-D-glucosamine <=> UDP-N-acetyl-D-mannosamine (R00420, EC 5.1.3.14). Catalysed by UDP-N-acetylglucosamine 2-epimerase (non-hydrolysing): F544_19760.
* N-Acetyl-D-mannosamine => N-Acetyl-D-mannosamine 6-phosphate. ATP + N-Acetyl-D-mannosamine <=> ADP + N-Acetyl-D-mannosamine 6-phosphate (R02705, EC 2.7.1.60). Catalysed by N-acylmannosamine kinase: F544_18880.
* N-Acetyl-D-mannosamine 6-phosphate <=> N-Acetyl-D-glucosamine 6-phosphate. N-Acetyl-D-glucosamine 6-phosphate <=> N-Acetyl-D-mannosamine 6-phosphate (R02087, EC 5.1.3.9). Catalysed by N-acylglucosamine-6-phosphate 2-epimerase: F544_18870.
* N-Acetyl-D-glucosamine 6-phosphate => D-Glucosamine 6-phosphate. N-Acetyl-D-glucosamine 6-phosphate + H2O <=> D-Glucosamine 6-phosphate + Acetate (R02059, EC 3.5.1.25). Catalysed by N-acetylglucosamine-6-phosphate deacetylase: F544_19680.
* N-Acetyl-D-glucosamine => N-Acetyl-D-glucosamine 6-phosphate. Protein N(pi)-phospho-L-histidine + N-Acetyl-D-glucosamine <=> Protein histidine + N-Acetyl-D-glucosamine 6-phosphate (R05199, EC 2.7.1.193). Catalysed by sugar PTS system EIIA component: F544_19330.
* Chitobiose => N-Acetyl-D-glucosamine. Chitobiose + H2O <=> 2 N-Acetyl-D-glucosamine (R00022, EC 3.2.1.52). Catalysed by beta-N-acetylhexosaminidase: F544_8630.
* N-Acetylmuramic acid 6-phosphate <=> N-Acetyl-D-glucosamine 6-phosphate. (R)-Lactate + N-Acetyl-D-glucosamine 6-phosphate <=> N-Acetylmuramic acid 6-phosphate + H2O (R08555, EC 4.2.1.126). Catalysed by N-acetylmuramic acid 6-phosphate etherase: F544_13440.
* N-Acetylmuramate => N-Acetylmuramic acid 6-phosphate. N-Acetylmuramate + Protein N(pi)-phospho-L-histidine <=> N-Acetylmuramic acid 6-phosphate + Protein histidine (R08559, EC 2.7.1.192). Catalysed by sugar PTS system EIIA component: F544_19330.
* alpha-D-Glucose 6-phosphate <=> beta-D-Fructose 6-phosphate (R02740, EC 5.3.1.9). Catalysed by glucose-6-phosphate isomerase: F544_17720.
* alpha-D-Glucose 6-phosphate <=> D-Fructose 6-phosphate (R13199, EC 5.3.1.9). Catalysed by glucose-6-phosphate isomerase: F544_17720.
* D-Glucose 1-phosphate <=> ADP-glucose. ATP + D-Glucose 1-phosphate <=> Diphosphate + ADP-glucose (R00948, EC 2.7.7.27). Catalysed by glucose-1-phosphate adenylyltransferase: F544_12690.
* UDP-L-arabinose <=> UDP-L-arabinofuranose (R09009, EC 5.4.99.9). Catalysed by UDP-galactopyranose mutase: F544_19080.
* D-Mannose => D-Mannose 6-phosphate. Protein N(pi)-phospho-L-histidine + D-Mannose <=> Protein histidine + D-Mannose 6-phosphate (R02630, EC 2.7.1.191). Catalysed by mannose PTS system EIIAB component: F544_1270, F544_19550; mannose PTS system EIIC component: F544_1280, F544_19540; mannose PTS system EIID component: F544_1290, F544_19530.
* D-Fructose => D-Fructose 6-phosphate. ATP + D-Fructose <=> ADP + D-Fructose 6-phosphate (R00760, EC 2.7.1.4). Catalysed by fructokinase: F544_19210.
* D-Glucose => alpha-D-Glucose 6-phosphate. Protein N(pi)-phospho-L-histidine + D-Glucose <=> Protein histidine + alpha-D-Glucose 6-phosphate (R02738, EC 2.7.1.199). Catalysed by sugar PTS system EIIA component: F544_19330; glucose PTS system EIICB or EIICBA component: F544_640.

[Other genes on the map]
* F544_10020: N-acetylneuraminate lyase [K01639; EC 4.1.3.3]
* F544_16050: N-acylneuraminate cytidylyltransferase [K00983; EC 2.7.7.43]
* F544_19770: UDP-N-acetyl-D-mannosamine dehydrogenase [K02472; EC 1.1.1.336]

The pathway described above: Amino sugar and nucleotide sugar metabolism - Bibersteinia trehalosi USDA-ARS-USMARC-190
KEGG pathway btra00520
Class: Metabolism > Glycan biosynthesis and metabolism

[Modules complete in this genome]
* UDP-GlcNAc biosynthesis, prokaryotes, Fru-6P => UDP-GlcNAc (M00909)
* UDP-MurNAc biosynthesis, Fru-6P => UDP-MurNAc (M00995)
* UDP-Galf biosynthesis, UDP-Glc => UDP-Galf (M01004)
